iECs_1301_b (domvie/RobustQ): Nucleotide Salvage Pathway
Organism: an organism or community that the file does not name
115 reactions and 72 genes.

1. adenylate kinase (ADK1), EC 2.7.4.3
   AMP + ATP ⇌ 2 ADP  (cytoplasm)
   Genes: ECs0527

2. adentylate kinase (GTP) (ADK3), EC 2.7.4.10, 2.7.4.4
   AMP + GTP ⇌ ADP + GDP  (cytoplasm)
   Genes: ECs0527

3. adenylate cyclase (ADNCYC), EC 4.6.1.1
   ATP → cAMP + Diphosphate  (cytoplasm)
   Genes: ECs4736

4. 3',5'-cyclic-nucleotide phosphodiesterase (PDE1), EC 3.1.4.17, 3.1.4.53
   H2O + cAMP → AMP + H+  (cytoplasm)
   Genes: dosP

5. ADPribose diphosphatase (ADPRDP), EC 3.6.1.13
   H2O + ADPribose → alpha-D-Ribose 5-phosphate + 2 H+ + AMP  (cytoplasm)
   Genes: ECs4239 or ECs3922

6. AMP nucleosidase (AMPN), EC 3.2.2.4
   AMP + H2O → alpha-D-Ribose 5-phosphate + Adenine  (cytoplasm)
   Genes: ECs2779

7. adenine deaminase (ADD), EC 3.5.4.2
   H+ + H2O + Adenine → Hypoxanthine + Ammonium  (cytoplasm)
   Genes: ECs4602

8. hypoxanthine dehydrogenase (HXAND), EC 1.17.1.4
   Hypoxanthine + H2O + Nicotinamide adenine dinucleotide → Xanthine + Nicotinamide adenine dinucleotide - reduced + H+  (cytoplasm)
   Genes: ECs3739 and ECs3740 and ECs3741

9. xanthine dehydrogenase (XAND), EC 1.17.1.4
   Xanthine + H2O + Nicotinamide adenine dinucleotide → Urate + Nicotinamide adenine dinucleotide - reduced + H+  (cytoplasm)
   Genes: ECs3739 and ECs3740 and ECs3741

10. xanthine phosphoribosyltransferase (XPPT), EC 2.4.2.22, 2.4.2.8
   5-Phospho-alpha-D-ribose 1-diphosphate + Xanthine → Xanthosine 5'-phosphate + Diphosphate  (cytoplasm)
   Genes: ECs0265

11. 5'-nucleotidase (XMP) (NTD10), EC 3.1.3.5
   H2O + Xanthosine 5'-phosphate → Phosphate + Xanthosine  (cytoplasm)
   Genes: ECs3598

12. Xanthosine hydrolase (XTSNH), EC 3.2.2.1
   Xanthosine + H2O → Xanthine + D-Ribose  (cytoplasm)
   Genes: ECs0033

13. purine nucleoside phosphorylase Xanthosine (PUNP7), EC 2.4.2.-, 2.4.2.1
   Xanthosine + Phosphate ⇌ alpha-D-Ribose 1-phosphate + Xanthine  (cytoplasm)
   Genes: xapA

14. purine-nucleoside phosphorylase (Adenosine) (PUNP1), EC 2.4.2.1
   Phosphate + Adenosine ⇌ alpha-D-Ribose 1-phosphate + Adenine  (cytoplasm)
   Genes: ECs5343

15. adenine phosphoribosyltransferase (ADPT), EC 2.4.2.7, 2.4.2.8
   5-Phospho-alpha-D-ribose 1-diphosphate + Adenine → AMP + Diphosphate  (cytoplasm)
   Genes: ECs0522

16. purine-nucleoside phosphorylase (Deoxyadenosine) (PUNP2), EC 2.4.2.1
   Deoxyadenosine + Phosphate ⇌ 2-Deoxy-D-ribose 1-phosphate + Adenine  (cytoplasm)
   Genes: ECs5343

17. deoxyuridine phosphorylase (DURIPP), EC 2.4.2.1, 2.4.2.2, 2.4.2.3
   Phosphate + Deoxyuridine ⇌ 2-Deoxy-D-ribose 1-phosphate + Uracil  (cytoplasm)
   Genes: ECs5341 or ECs5343

18. purine-nucleoside phosphorylase (Deoxyguanosine) (PUNP4), EC 2.4.2.1, 2.4.2.4
   Phosphate + Deoxyguanosine ⇌ 2-Deoxy-D-ribose 1-phosphate + Guanine  (cytoplasm)
   Genes: ECs5343

19. purine-nucleoside phosphorylase (Deoxyinosine) (PUNP6), EC 2.4.2.1, 2.4.2.4
   Phosphate + Deoxyinosine ⇌ 2-Deoxy-D-ribose 1-phosphate + Hypoxanthine  (cytoplasm)
   Genes: ECs5343

20. thymidine phosphorylase (TMDPP), EC 2.4.2.2, 2.4.2.4
   Phosphate + Thymidine ⇌ 2-Deoxy-D-ribose 1-phosphate + Thymine  (cytoplasm)
   Genes: ECs5341

21. hypoxanthine phosphoribosyltransferase (Hypoxanthine) (HXPRT), EC 2.4.2.8
   5-Phospho-alpha-D-ribose 1-diphosphate + Hypoxanthine → IMP + Diphosphate  (cytoplasm)
   Genes: ECs0265 or ECs0129

22. 5'-nucleotidase (IMP) (NTD11), EC 3.1.3.5, 3.1.3.99
   IMP + H2O → Inosine + Phosphate  (cytoplasm)
   Genes: ECs3598

23. Inosine hydrolase (INSH), EC 3.2.2.1, 3.2.2.2, 3.2.2.8
   H2O + Inosine → D-Ribose + Hypoxanthine  (cytoplasm)
   Genes: ECs0033

24. purine-nucleoside phosphorylase (Inosine) (PUNP5), EC 2.4.2.1, 2.4.2.15
   Phosphate + Inosine ⇌ alpha-D-Ribose 1-phosphate + Hypoxanthine  (cytoplasm)
   Genes: ECs5343

25. purine-nucleoside phosphorylase (Guanosine) (PUNP3), EC 2.4.2.1, 2.4.2.15
   Phosphate + Guanosine ⇌ alpha-D-Ribose 1-phosphate + Guanine  (cytoplasm)
   Genes: ECs5343

26. guanine deaminase (GUAD), EC 3.5.4.3
   Guanine + H+ + H2O → Ammonium + Xanthine  (cytoplasm)
   Genes: ECs3756

27. guanine phosphoribosyltransferase (GUAPRT), EC 2.4.2.22, 2.4.2.7, 2.4.2.8
   5-Phospho-alpha-D-ribose 1-diphosphate + Guanine → GMP + Diphosphate  (cytoplasm)
   Genes: ECs0265 or ECs0129

28. guanylate kinase (GMP:ATP) (GK1), EC 2.7.4.8
   ATP + GMP ⇌ ADP + GDP  (cytoplasm)
   Genes: ECs4523

29. 5'-nucleotidase (GMP) (NTD9), EC 3.1.3.5
   H2O + GMP → Phosphate + Guanosine  (cytoplasm)
   Genes: ECs3598

30. guanosine kinase (GSNK), EC 2.7.1.73
   ATP + Guanosine → ADP + GMP + H+  (cytoplasm)
   Genes: ECs0530

31. pyrimidine-nucleoside phosphorylase (uracil) (PYNP2r), EC 2.4.2.2, 2.4.2.3
   Phosphate + Uridine ⇌ alpha-D-Ribose 1-phosphate + Uracil  (cytoplasm)
   Genes: ECs4761

32. pyrimidine oxygenase (PYROX)
   O2 + Nicotinamide adenine dinucleotide - reduced + H+ + Uracil → Ureidoacrylate peracid + Nicotinamide adenine dinucleotide  (cytoplasm)
   Genes: ECs1258 and ECs1253

33. peroxyureidoacrylate hydrolase (URACPAH), EC 3.5.1.110
   Ureidoacrylate peracid + H2O → Peroxyaminoacrylate + Carbamate + H+  (cytoplasm)
   Genes: ECs1257

34. carbamate deaminase (CBMD), EC 3.5.1.110, 4.2.1.104
   Carbamate + 2 H+ → Ammonium + CO2  (cytoplasm)
   Genes: none (spontaneous)

35. peroxyaminoacrylate reductase (POAACR)
   Peroxyaminoacrylate + Nicotinamide adenine dinucleotide - reduced → 3-Aminoacrylate + Nicotinamide adenine dinucleotide + H2O  (cytoplasm)
   Genes: ECs1256

36. 3-aminoacrylate hydrolase (3AMACHYD), EC 3.5.1.-
   H2O + H+ + 3-Aminoacrylate → Malonate semialdehyde + Ammonium  (cytoplasm)
   Genes: ECs1255

37. malonic semialdehyde reductase (MSAR), EC 1.1.1.-, 1.1.1.298
   Nicotinamide adenine dinucleotide phosphate - reduced + Malonate semialdehyde + H+ → Nicotinamide adenine dinucleotide phosphate + 3-Hydroxypropanoate  (cytoplasm)
   Genes: ECs1254 or ECs2148

38. uracil phosphoribosyltransferase (UPPRT), EC 2.4.2.9
   5-Phospho-alpha-D-ribose 1-diphosphate + Uracil → UMP + Diphosphate  (cytoplasm)
   Genes: ECs3360

39. 5'-nucleotidase (UMP) (NTD2), EC 3.1.3.5
   UMP + H2O → Phosphate + Uridine  (cytoplasm)
   Genes: ECs3598 or ECs5332

40. uridine kinase (GTP:Uridine) (URIK2), EC 2.7.1.48
   GTP + Uridine → GDP + H+ + UMP  (cytoplasm)
   Genes: ECs2873

41. UMP kinase (UMPK), EC 2.7.4.14, 2.7.4.22, 2.7.4.4
   UMP + ATP ⇌ UDP + ADP  (cytoplasm)
   Genes: ECs0993 or ECs0173

42. insosine kinase (INSK), EC 2.7.1.73
   ATP + Inosine → ADP + IMP + H+  (cytoplasm)
   Genes: ECs0530

43. Ap4A synthetase (AP4AS), EC 2.7.7
   2 ATP + H+ → P1,P4-Bis(5'-adenosyl) tetraphosphate + Diphosphate  (cytoplasm)
   Genes: ECs3762

44. Ap4A hydrolase (AP4AH), EC 3.6.1.41
   P1,P4-Bis(5'-adenosyl) tetraphosphate + H2O → 2 H+ + 2 ADP  (cytoplasm)
   Genes: ECs0054

45. ATP amine hydrolysis (spontaneous) (ATPHs), EC 3.5.4.17, 3.5.4.18
   ATP + H+ + H2O → ITP + Ammonium  (cytoplasm)
   Genes: none (spontaneous)

46. adentylate kinase (ITP) (ADK4)
   ADP + IDP ⇌ ITP + AMP  (cytoplasm)
   Genes: ECs0527

47. nucleoside-triphosphatase (ITP) (NTP10), EC 3.6.1, 3.6.1.5
   ITP + H2O → Phosphate + H+ + IDP  (cytoplasm)
   Genes: ECs5140 or ECs5352

48. Nucleoside triphosphate pyrophosphorylase (itp) (NTPP9), EC 3.6.1.-, 3.6.1.8, 3.6.1.9
   ITP + H2O → IMP + H+ + Diphosphate  (cytoplasm)
   Genes: ECs3830

49. CMP nucleosidase (CMPN), EC 3.2.2.10
   CMP + H2O → alpha-D-Ribose 5-phosphate + Cytosine  (cytoplasm)

50. Cytosine deaminase (CSND), EC 3.5.4.1
   Cytosine + H2O + H+ → Uracil + Ammonium  (cytoplasm)
   Genes: ECs0390

51. cytidylate kinase (CMP) (CYTK1), EC 2.7.4.14, 2.7.4.25
   ATP + CMP ⇌ ADP + CDP  (cytoplasm)
   Genes: ECs0993

52. nucleoside-diphosphate kinase (ATP:CDP) (NDPK3), EC 2.7.4.6
   ATP + CDP ⇌ CTP + ADP  (cytoplasm)
   Genes: ECs3380 or ECs0527

53. nucleoside-triphosphatase (CTP) (NTP5), EC 3.6.1.15, 3.6.1.5
   CTP + H2O → Phosphate + CDP + H+  (cytoplasm)
   Genes: ECs5140

54. ribonucleoside-diphosphate reductase (CDP) (RNDR3), EC 1.17.4.1
   Reduced thioredoxin + CDP → dCDP + H2O + Oxidized thioredoxin  (cytoplasm)
   Genes: ((ECs3117 and ECs3118) and ECs4714) or ((ECs3117 and ECs3118) and ECs3448)

55. cytidylate kinase (dCMP) (CYTK2), EC 2.7.4.13, 2.7.4.14, 2.7.4.25
   ATP + dCMP ⇌ ADP + dCDP  (cytoplasm)
   Genes: ECs0993

56. nucleoside-diphosphate kinase (ATP:dCDP) (NDPK7), EC 2.7.4.6
   ATP + dCDP ⇌ ADP + dCTP  (cytoplasm)
   Genes: ECs0527 or ECs3380

57. dCTP deaminase (DCTPD), EC 3.5.4.13
   H2O + H+ + dCTP → dUTP + Ammonium  (cytoplasm)
   Genes: ECs2872

58. dUTP diphosphatase (DUTPDP), EC 3.6.1.-, 3.6.1.23, 3.6.1.9
   dUTP + H2O → H+ + dUMP + Diphosphate  (cytoplasm)
   Genes: ECs4515 or ECs3139

59. 5'-nucleotidase (dUMP) (NTD1), EC 3.1.3.5, 3.1.3.89
   H2O + dUMP → Phosphate + Deoxyuridine  (cytoplasm)
   Genes: ECs3175 or ECs3598 or ECs5332

60. deoxyuridine kinase (ATP:Deoxyuridine) (DURIK1), EC 2.7.1.145, 2.7.1.21
   ATP + Deoxyuridine → ADP + dUMP + H+  (cytoplasm)
   Genes: ECs1740

61. thymidylate synthase (TMDS), EC 2.1.1.45
   5,10-Methylenetetrahydrofolate + dUMP → dTMP + 7,8-Dihydrofolate  (cytoplasm)
   Genes: ECs3684

62. dTMP kinase (DTMPK), EC 2.7.4.12, 2.7.4.13, 2.7.4.9
   dTMP + ATP ⇌ ADP + dTDP  (cytoplasm)
   Genes: ECs1476

63. nucleoside-diphosphate kinase (ATP:dTDP) (NDPK4), EC 2.7.4.6
   ATP + dTDP ⇌ dTTP + ADP  (cytoplasm)
   Genes: ECs0527 or ECs3380

64. Nucleoside triphosphate pyrophosphorylase (dttp) (NTPP7), EC 3.6.1.19, 3.6.1.9
   dTTP + H2O → H+ + dTMP + Diphosphate  (cytoplasm)
   Genes: ECs3641 or ECs3139

65. 5'-nucleotidase (dTMP) (NTD5), EC 3.1.3.35, 3.1.3.5, 3.1.3.89
   H2O + dTMP → Phosphate + Thymidine  (cytoplasm)
   Genes: ECs3175 or ECs3598 or ECs5332

66. thymidine kinase (ATP:thymidine) (TMDK1), EC 2.7.1.145, 2.7.1.21
   ATP + Thymidine → ADP + dTMP + H+  (cytoplasm)
   Genes: ECs1740

67. uridylate kinase dUMP (URIDK2r), EC 2.7.4.13, 2.7.4.4, 2.7.4.9
   ATP + dUMP ⇌ ADP + dUDP  (cytoplasm)
   Genes: ECs0173

68. nucleoside-diphosphate kinase (ATP:dUDP) (NDPK6), EC 2.7.4.6
   ATP + dUDP ⇌ dUTP + ADP  (cytoplasm)
   Genes: ECs3380 or ECs0527

69. Nucleoside triphosphate pyrophosphorylase (dctp) (NTPP3), EC 3.6.1.12, 3.6.1.65, 3.6.1.9
   H2O + dCTP → Diphosphate + dCMP + H+  (cytoplasm)
   Genes: ECs3641 or ECs3139 or ECs2465

70. 5'-nucleotidase (dCMP) (NTD3), EC 3.1.3.5, 3.1.3.89
   H2O + dCMP → Phosphate + Deoxycytidine  (cytoplasm)
   Genes: ECs3598 or ECs3175

71. deoxycytidine deaminase (DCYTD), EC 3.5.4.5
   Deoxycytidine + H+ + H2O → Deoxyuridine + Ammonium  (cytoplasm)
   Genes: ECs3035

72. ribonucleoside-diphosphate reductase (CDP) (glutaredoxin) (RNDR3b)
   CDP + glutaredoxin (reduced) → dCDP + H2O + glutaredoxin (oxidized)  (cytoplasm)
   Genes: (ECs0929 and (ECs3538 and ECs3539)) or (ECs4488 and (ECs3538 and ECs3539)) or (ECs2363 and (ECs3538 and ECs3539)) or (ECs1442 and (ECs3538 and ECs3539))

73. Nucleoside triphosphate pyrophosphorylase (ctp) (NTPP4), EC 3.6.1.65, 3.6.1.8, 3.6.1.9
   CTP + H2O → CMP + H+ + Diphosphate  (cytoplasm)
   Genes: ECs2465 or ECs3641

74. ribonucleoside-triphosphate reductase (CTP) (flavodoxin) (RNTR3c2)
   2 Flavodoxin reduced + CTP + 2 H+ → 2 flavodoxin semi oxidized + H2O + dCTP  (cytoplasm)
   Genes: (ECs0715 and ECs4849 and ECs5215 and ECs5214) or (ECs3767 and ECs4849 and ECs5215 and ECs5214) or (ECs0715 and ECs5215) or (ECs3767 and ECs5215)

75. GTP amine hydrolysis (spontaneous) (GTPHs)
   GTP + H+ + H2O → XTP + Ammonium  (cytoplasm)
   Genes: none (spontaneous)

76. Nucleoside triphosphate pyrophosphorylase (xtp) (NTPP11), EC 3.6.1.-, 3.6.1.66
   H2O + XTP → Xanthosine 5'-phosphate + H+ + Diphosphate  (cytoplasm)
   Genes: ECs3830

77. guanylate cyclase (GUACYC), EC 4.6.1.1, 4.6.1.2
   GTP → 3',5'-Cyclic GMP + Diphosphate  (cytoplasm)

78. 3',5'-cyclic-nucleotide phosphodiesterase (PDE4), EC 3.1.4.17, 3.1.4.35
   3',5'-Cyclic GMP + H2O → GMP + H+  (cytoplasm)
   Genes: dosP

79. nucleoside-diphosphate kinase (ATP:GDP) (NDPK1), EC 2.7.4.6
   ATP + GDP ⇌ GTP + ADP  (cytoplasm)
   Genes: ECs0527 or ECs3380

80. nucleoside-diphosphate kinase (ATP:UDP) (NDPK2), EC 2.7.4.6
   ATP + UDP ⇌ ADP + UTP  (cytoplasm)
   Genes: ECs0527 or ECs3380

81. Nucleoside triphosphate pyrophosphorylase (utp) (NTPP8), EC 3.6.1.8, 3.6.1.9
   UTP + H2O → UMP + H+ + Diphosphate  (cytoplasm)
   Genes: ECs3641

82. ribonucleoside-triphosphate reductase (UTP) (flavodoxin) (RNTR4c2)
   2 Flavodoxin reduced + UTP + 2 H+ → 2 flavodoxin semi oxidized + H2O + dUTP  (cytoplasm)
   Genes: (ECs0715 and ECs4849 and ECs5215 and ECs5214) or (ECs3767 and ECs4849 and ECs5215 and ECs5214) or (ECs0715 and ECs5215) or (ECs3767 and ECs5215)

83. nicotinate-nucleotide adenylyltransferase (NNATr), EC 2.7.7.1, 2.7.7.18
   ATP + Nicotinate D-ribonucleotide + H+ ⇌ Deamino-NAD+ + Diphosphate  (cytoplasm)
   Genes: ECs0677

84. 5'-nucleotidase (CMP) (NTD4), EC 3.1.3.5, 3.1.3.91
   CMP + H2O → Phosphate + Cytidine  (cytoplasm)
   Genes: ECs3598

85. cytidine deaminase (CYTD), EC 3.5.4.5
   Cytidine + H+ + H2O → Uridine + Ammonium  (cytoplasm)
   Genes: ECs3035

86. cytidine kinase (GTP) (CYTDK2), EC 2.7.1.213, 2.7.1.48
   GTP + Cytidine → CMP + H+ + GDP  (cytoplasm)
   Genes: ECs2873

87. 5'-nucleotidase (AMP) (NTD7), EC 3.1.3.5
   H2O + AMP → Phosphate + Adenosine  (cytoplasm)
   Genes: ECs3598

88. Adenosine deaminase (ADA), EC 3.5.4.4
   H2O + H+ + Adenosine → Ammonium + Inosine  (cytoplasm)
   Genes: ECs2331

89. adenosine kinase (ADNK1), EC 2.7.1.20, 2.7.1.74
   ATP + Adenosine → ADP + AMP + H+  (cytoplasm)
   Genes: ECs0527

90. nucleoside-triphosphatase (ATP) (NTP1), EC 3.6.1.15, 3.6.1.3, 3.6.1.5
   ATP + H2O → ADP + Phosphate + H+  (cytoplasm)
   Genes: ECs0689 or ECs5140

91. nucleoside-triphosphatase (GTP) (NTP3), EC 3.6.1.15, 3.6.1.5, 3.6.5.1
   GTP + H2O → Phosphate + H+ + GDP  (cytoplasm)
   Genes: ECs5140

92. Nucleoside triphosphate pyrophosphorylase (gtp) (NTPP2), EC 3.6.1.-, 3.6.1.8, 3.6.1.9
   H2O + GTP → GMP + H+ + Diphosphate  (cytoplasm)
   Genes: ECs0103 or ECs3641

93. Nucleoside triphosphate pyrophosphorylase (atp) (NTPP6), EC 3.6.1.8, 3.6.1.9
   ATP + H2O → AMP + H+ + Diphosphate  (cytoplasm)
   Genes: ECs3641

94. Nucleoside triphosphate tripolyhydrolase (NTPTP2)
   GTP + H2O → Inorganic triphosphate + Guanosine  (cytoplasm)
   Genes: ECs0164

95. ribonucleoside-diphosphate reductase (ADP) (RNDR1), EC 1.17.4.1
   Reduced thioredoxin + ADP → dADP + H2O + Oxidized thioredoxin  (cytoplasm)
   Genes: ((ECs3117 and ECs3118) and ECs3448) or ((ECs3117 and ECs3118) and ECs4714)

96. deoxyadenylate kinase (DADK), EC 2.7.4.11, 2.7.4.13, 2.7.4.3
   ATP + dAMP ⇌ ADP + dADP  (cytoplasm)
   Genes: ECs0527

97. nucleoside-diphosphate kinase (ATP:dADP) (NDPK8), EC 2.7.4.6
   ATP + dADP ⇌ ADP + dATP  (cytoplasm)
   Genes: ECs0527 or ECs3380

98. dATP amine hydrolysis (spontaneous) (DATPHs)
   H+ + H2O + dATP → dITP + Ammonium  (cytoplasm)
   Genes: none (spontaneous)

99. Nucleoside triphosphate pyrophosphorylase (ditp) (NTPP10), EC 3.6.1.-, 3.6.1.66
   dITP + H2O → dIMP + H+ + Diphosphate  (cytoplasm)
   Genes: ECs3830

100. 5'-nucleotidase (dIMP) (NTD12)
   dIMP + H2O → Phosphate + Deoxyinosine  (cytoplasm)
   Genes: ECs3175 or ECs3598

101. Nucleoside triphosphate pyrophosphorylase (datp) (NTPP5), EC 3.6.1.19, 3.6.1.9
   H2O + dATP → dAMP + H+ + Diphosphate  (cytoplasm)
   Genes: ECs3641 or ECs2575

102. 5'-nucleotidase (dAMP) (NTD6), EC 3.1.3.5, 3.1.3.89
   dAMP + H2O → Deoxyadenosine + Phosphate  (cytoplasm)
   Genes: ECs3175 or ECs3598

103. Deoxyadenosine deaminase (DADA), EC 3.5.4.4
   Deoxyadenosine + H2O + H+ → Deoxyinosine + Ammonium  (cytoplasm)
   Genes: ECs2331

104. ribonucleoside-diphosphate reductase (ADP) (glutaredoxin) (RNDR1b)
   ADP + glutaredoxin (reduced) → dADP + H2O + glutaredoxin (oxidized)  (cytoplasm)
   Genes: (ECs1442 and (ECs3538 and ECs3539)) or (ECs4488 and (ECs3538 and ECs3539)) or (ECs2363 and (ECs3538 and ECs3539)) or (ECs0929 and (ECs3538 and ECs3539))

105. ribonucleoside-diphosphate reductase (GDP) (RNDR2), EC 1.17.4.1
   Reduced thioredoxin + GDP → dGDP + H2O + Oxidized thioredoxin  (cytoplasm)
   Genes: ((ECs3117 and ECs3118) and ECs4714) or ((ECs3117 and ECs3118) and ECs3448)

106. deoxyguanylate kinase (dGMP:ATP) (DGK1), EC 2.7.4.12, 2.7.4.13, 2.7.4.8
   dGMP + ATP ⇌ ADP + dGDP  (cytoplasm)
   Genes: ECs4523

107. nucleoside-diphosphate kinase (ATP:dGDP) (NDPK5), EC 2.7.4.6
   ATP + dGDP ⇌ ADP + dGTP  (cytoplasm)
   Genes: ECs0527 or ECs3380

108. Nucleoside triphosphate pyrophosphorylase (dgtp) (NTPP1), EC 3.6.1.-, 3.6.1.19, 3.6.1.9
   H2O + dGTP → dGMP + Diphosphate + H+  (cytoplasm)
   Genes: ECs0103 or ECs3641

109. 5'-nucleotidase (dGMP) (NTD8), EC 3.1.3.5, 3.1.3.89
   dGMP + H2O → Deoxyguanosine + Phosphate  (cytoplasm)
   Genes: ECs3175 or ECs3598

110. Nucleoside triphosphate tripolyhydrolase (NTPTP1), EC 3.1.5.1
   H2O + dGTP → Deoxyguanosine + Inorganic triphosphate  (cytoplasm)
   Genes: ECs0164

111. ribonucleoside-diphosphate reductase (GDP) (glutaredoxin) (RNDR2b)
   glutaredoxin (reduced) + GDP → glutaredoxin (oxidized) + dGDP + H2O  (cytoplasm)
   Genes: (ECs0929 and (ECs3538 and ECs3539)) or (ECs4488 and (ECs3538 and ECs3539)) or (ECs1442 and (ECs3538 and ECs3539)) or (ECs2363 and (ECs3538 and ECs3539))

112. ribonucleoside-diphosphate reductase (UDP) (RNDR4), EC 1.17.4.1
   UDP + Reduced thioredoxin → dUDP + H2O + Oxidized thioredoxin  (cytoplasm)
   Genes: ((ECs3117 and ECs3118) and ECs4714) or ((ECs3117 and ECs3118) and ECs3448)

113. ribonucleoside-diphosphate reductase (UDP) (glutaredoxin) (RNDR4b)
   glutaredoxin (reduced) + UDP → glutaredoxin (oxidized) + dUDP + H2O  (cytoplasm)
   Genes: (ECs0929 and (ECs3538 and ECs3539)) or (ECs1442 and (ECs3538 and ECs3539)) or (ECs4488 and (ECs3538 and ECs3539)) or (ECs2363 and (ECs3538 and ECs3539))

114. ribonucleoside-triphosphate reductase (ATP) (flavodoxin) (RNTR1c2)
   2 Flavodoxin reduced + ATP + 2 H+ → 2 flavodoxin semi oxidized + H2O + dATP  (cytoplasm)
   Genes: (ECs0715 and ECs4849 and ECs5215 and ECs5214) or (ECs3767 and ECs4849 and ECs5215 and ECs5214) or (ECs0715 and ECs5215) or (ECs3767 and ECs5215)

115. ribonucleoside-triphosphate reductase (GTP) (flavodoxin) (RNTR2c2)
   GTP + 2 Flavodoxin reduced + 2 H+ → 2 flavodoxin semi oxidized + H2O + dGTP  (cytoplasm)
   Genes: (ECs0715 and ECs4849 and ECs5215 and ECs5214) or (ECs3767 and ECs4849 and ECs5215 and ECs5214) or (ECs0715 and ECs5215) or (ECs3767 and ECs5215)